Streptomycin biosynthesis in Clostridia bacterium UC5.1-2E3
Subsystem of 1697781.0 (lanl/friendlyNets), a genome-scale metabolic model of Clostridia bacterium UC5.1-2E3. It holds 3 reactions and 4 genes.
The model file names no subsystems; reactions are grouped by the subsystem or pathway that their identifiers have in BiGG, VMH, KEGG or MetaCyc, so a group may be only a fragment of its pathway.

1. dTTP:alpha-D-glucose-1-phosphate thymidylyltransferase, EC 2.7.7.24
   Glucose-1-phosphate + TTP => PPi + dTDPglucose  (cytosol)
   Genes: MCX7922952.1

2. dTDPglucose 4,6-hydro-lyase, EC 4.2.1.46
   dTDPglucose => dTDP-4-oxo-6-deoxy-D-glucose + H2O  (cytosol)
   Genes: MCX7922953.1 or MCX7924103.1

3. ATP:D-glucose 6-phosphotransferase, EC 2.7.1.1, 2.7.1.2
   ATP + D-Glucose => ADP + H+ + D-glucose-6-phosphate  (cytosol)
   Genes: MCX7922209.1